AGORA2 Streptococcus pneumoniae SP14 BS292: Plant polysaccharide degradation
Organism: Streptococcus pneumoniae SP14 BS292
8 reactions and 2 genes.

1. a-galactosidase (melibiose), EC 3.2.1.22
   Water + Melibiose → D-Galactose + D-glucose  (cytosol)
   Genes: CGSSP14BS292_RS18780 or CGSSP14BS292_RS18310

2. a-galactosidase (stachyose), EC 3.2.1.22
   Water + Stachyose ⇌ D-Galactose + Raffinose  (cytosol)
   Genes: CGSSP14BS292_RS18310 or CGSSP14BS292_RS18780

3. Raffinose galactohydrolase, EC 3.2.1.22
   Water + Raffinose → D-Galactose + Sucrose  (cytosol)
   Genes: CGSSP14BS292_RS18780 or CGSSP14BS292_RS18310

4. sucrose hydrolyzing enzyme, EC 3.2.1.26
   Water + Sucrose → D-Fructose + D-glucose  (cytosol)

5. Inulin degradation by beta-2->1-fructanase
   29 Water + Chicory inulin → 29 D-Fructose + D-glucose  (cytosol)

6. Beta-2-1 fructan degradation, extracellular, EC 3.2.1.65
   2 Water + Kestose (2 fru, 1 glc inulin-type fructo-oligosaccharide) → 2 D-Fructose + D-glucose  (extracellular space)

7. Beta-2-1 fructan degradation, extracellular, EC 3.2.1.65
   4 Water + Kestopentaose (4 fru, 1 glc inulin-type fructo-oligosaccharide) → 4 D-Fructose + D-glucose  (extracellular space)

8. Beta-2-1 fructan degradation, extracellular, EC 3.2.1.65
   3 Water + Kestotetraose (3 fru, 1 glc inulin-type fructo-oligosaccharide) → 3 D-Fructose + D-glucose  (extracellular space)

Genes: CGSSP14BS292_RS18780, CGSSP14BS292_RS18310